A KEGG organism pathway
Organism: Bifidobacterium adolescentis BBMN23 (Prokaryotes > Bacteria > Actinomycetota > Bifidobacterium)
Derived from the reference map by orthology, which does not show that the pathway is active here.

[Reactions]
  D-Glucose 1-phosphate => dTDP-glucose. dTTP + D-Glucose 1-phosphate <=> Diphosphate + dTDP-glucose (R02328, EC 2.7.7.24). Catalysed by glucose-1-phosphate thymidylyltransferase: BBMN23_1655.
  dTDP-glucose => dTDP-4-oxo-6-deoxy-D-glucose. dTDP-glucose <=> dTDP-4-oxo-6-deoxy-D-glucose + H2O (R06513, EC 4.2.1.46). Catalysed by dTDP-glucose 4,6-dehydratase: BBMN23_1644, BBMN23_1657.

[Compounds on the reference map, across all species]
D-Glucose 1-phosphate; dTDP-glucose; dTDP-4-amino-4,6-dideoxy-D-glucose; Acarbose; dTDP-4-oxo-6-deoxy-D-glucose; Validamycin A; 2-epi-5-epi-Valiolone; 2-epi-5-epi-Valiolone 7-phosphate; 5-epi-Valiolone 7-phosphate; 5-epi-Valiolone; 2-Keto-5-epi-valiolone; Valienone; Valienone 7-phosphate; Salbostatin; Cetoniacytone A; Validoxylamine A; alpha-D-Sedoheptulopyranose 7-phosphate; Acarbose 7IV-phosphate; 5-epi-Valiolol 7-phosphate; 1-epi-Valienol 7-phosphate; 1,7-Diphospho-1-epi-valienol; NDP-1-epi-valienol 7-phosphate; dTDP-acarviose-7-phosphate; 1-epi-Valienol 1-phosphate; NDP-1-epi-valienol; Salbostatin 6'-phosphate; Validamine 7-phosphate; Validone 7-phosphate; Validoxylamine A 7'-phosphate; 2-Amino-5-epi-valiolone; 2-Aminovalienone; Cetoniacytone B; Validamycin B; Valienol 1-phosphate; GDP-valienol; Valienol 7-phosphate

Name of this pathway: Acarbose and validamycin biosynthesis - Bifidobacterium adolescentis BBMN23
KEGG pathway bado00525
Class: Metabolism > Biosynthesis of other secondary metabolites

[Related pathways]
  Pentose phosphate pathway; Amino sugar and nucleotide sugar metabolism
